Degradation of aromatic compounds - Chelativorans sp. AA-79
KEGG pathway chea01220
Organism: Chelativorans sp. AA-79 (Prokaryotes > Bacteria > Alphaproteobacteria > Chelativorans)
Genes are placed on KEGG's reference pathway by orthology. The organism may not use every step.
Class: Pathway map

Microorganisms are known to be capable of degrading diverse chemical substances including man-made chemicals in the environment that are mostly aromatic compounds. This diagram illustrates combination patterns of reaction modules for biodegradation of aromatic compounds, consisting of three main types of ring dihydroxylation modules, followed by meta- or ortho-cleavage modules, together with an optional preprocessing module for converting methyl group to carboxyl group on the aromatic ring.

## Reactions
  Catechol => 2-Hydroxymuconate semialdehyde. Catechol + Oxygen <=> 2-Hydroxymuconate semialdehyde (R00816, EC 1.13.11.2). Catalysed by catechol 2,3-dioxygenase: PVE73_12385.
  2-Hydroxymuconate semialdehyde => 2-Hydroxy-2,4-pentadienoate. 2-Hydroxy-2,4-pentadienoate + Formate <=> 2-Hydroxymuconate semialdehyde + H2O (R02604, EC 3.7.1.9). Catalysed by 2-hydroxymuconate-semialdehyde hydrolase: PVE73_26310.
  4-Methylcatechol => 2-Hydroxy-5-methyl-cis,cis-muconic semialdehyde. 4-Methylcatechol + Oxygen <=> 2-Hydroxy-5-methyl-cis,cis-muconic semialdehyde (R05295, EC 1.13.11.2). Catalysed by catechol 2,3-dioxygenase: PVE73_12385.
  2-Hydroxy-5-methyl-cis,cis-muconic semialdehyde => 2-Hydroxy-cis-hex-2,4-dienoate. 2-Hydroxy-5-methyl-cis,cis-muconic semialdehyde + H2O <=> Formate + 2-Hydroxy-cis-hex-2,4-dienoate (R05865, EC 3.7.1.9). Catalysed by 2-hydroxymuconate-semialdehyde hydrolase: PVE73_26310.
  trans-Cinnamate => cis-3-(3-Carboxyethenyl)-3,5-cyclohexadiene-1,2-diol. trans-Cinnamate + Oxygen + NADH + H+ <=> cis-3-(3-Carboxyethenyl)-3,5-cyclohexadiene-1,2-diol + NAD+ (R06783, EC 1.14.12.19). Catalysed by 3-phenylpropionate/trans-cinnamate dioxygenase ferredoxin reductase component: PVE73_20330; 3-phenylpropionate/trans-cinnamate dioxygenase ferredoxin component: PVE73_20325.
  trans-3-Hydroxycinnamate => trans-2,3-Dihydroxycinnamate. trans-3-Hydroxycinnamate + Oxygen + NADH + H+ <=> trans-2,3-Dihydroxycinnamate + H2O + NAD+ (R06787, EC 1.14.13.127). Catalysed by 3-(3-hydroxy-phenyl)propionate hydroxylase: PVE73_23150.
  2-Hydroxy-5-carboxymethylmuconate semialdehyde => 5-Carboxymethyl-2-hydroxymuconate. 2-Hydroxy-5-carboxymethylmuconate semialdehyde + NAD+ + H2O <=> 5-Carboxymethyl-2-hydroxymuconate + NADH + H+ (R04418, EC 1.2.1.60). Catalysed by 5-carboxymethyl-2-hydroxymuconic-semialdehyde dehydrogenase: hpaE (PVE73_26235).
  5-Carboxymethyl-2-hydroxymuconate <=> 5-Carboxy-2-oxohept-3-enedioate (R04379, EC 5.3.3.10). Catalysed by 5-carboxymethyl-2-hydroxymuconate isomerase: PVE73_26240.
  2-Oxo-2,3-dihydrofuran-5-acetate => 3-Oxoadipate. 2-Oxo-2,3-dihydrofuran-5-acetate + H2O <=> 3-Oxoadipate (R02991, EC 3.1.1.24). Catalysed by 3-oxoadipate enol-lactonase: PVE73_18175, pcaD (PVE73_20400), pcaD (PVE73_22040).
  2-Hydroxycyclohexane-1-carbonyl-CoA => 2-Oxocyclohexane-1-carbonyl-CoA. 2-Hydroxycyclohexane-1-carbonyl-CoA + NAD+ <=> 2-Oxocyclohexane-1-carbonyl-CoA + NADH + H+ (R05582, EC 1.1.1.-). Catalysed by 2-hydroxycyclohexanecarboxyl-CoA dehydrogenase: PVE73_27540.
  3,4-Dihydroxybenzoate => 3-Carboxy-cis,cis-muconate. 3,4-Dihydroxybenzoate + Oxygen <=> 3-Carboxy-cis,cis-muconate (R01631, EC 1.13.11.3). Catalysed by protocatechuate 3,4-dioxygenase, alpha subunit: pcaG (PVE73_10390); protocatechuate 3,4-dioxygenase, beta subunit: pcaH (PVE73_10395).
  3-Carboxy-cis,cis-muconate => 2-Carboxy-2,5-dihydro-5-oxofuran-2-acetate. 2-Carboxy-2,5-dihydro-5-oxofuran-2-acetate <=> 3-Carboxy-cis,cis-muconate (R03307, EC 5.5.1.2). Catalysed by 3-carboxy-cis,cis-muconate cycloisomerase: PVE73_10150, PVE73_10385.
  2-Carboxy-2,5-dihydro-5-oxofuran-2-acetate => 2-Oxo-2,3-dihydrofuran-5-acetate. 2-Carboxy-2,5-dihydro-5-oxofuran-2-acetate <=> 2-Oxo-2,3-dihydrofuran-5-acetate + CO2 (R03470, EC 4.1.1.44). Catalysed by 4-carboxymuconolactone decarboxylase: pcaC (PVE73_10400), PVE73_18590, PVE73_22055.
  4-Hydroxybenzoate => 3,4-Dihydroxybenzoate. 4-Hydroxybenzoate + Oxygen + NADPH + H+ <=> 3,4-Dihydroxybenzoate + NADP+ + H2O (R01298, EC 1.14.13.2). Catalysed by p-hydroxybenzoate 3-monooxygenase: pobA (PVE73_05925).
  2,3-Dihydroxytoluene => 2-Hydroxy-6-keto-2,4-heptadienoate. 2,3-Dihydroxytoluene + Oxygen <=> 2-Hydroxy-6-keto-2,4-heptadienoate (R04089, EC 1.13.11.2). Catalysed by catechol 2,3-dioxygenase: PVE73_12385.
  Phenol => 4-Hydroxybenzoate. 4-Hydroxybenzoate <=> Phenol + CO2 (R01238, EC 4.1.1.61). Catalysed by flavin prenyltransferase: PVE73_21295.
  epsilon-Caprolactone => 6-Hydroxyhexanoic acid. epsilon-Caprolactone + H2O <=> 6-Hydroxyhexanoic acid (R03751, EC 3.1.1.17). Catalysed by gluconolactonase: PVE73_22195.
  3-Vinylcatechol => 2-Hydroxy-6-oxoocta-2,4,7-trienoate. 3-Vinylcatechol + Oxygen <=> 2-Hydroxy-6-oxoocta-2,4,7-trienoate (R05404, EC 1.13.11.2). Catalysed by catechol 2,3-dioxygenase: PVE73_12385.
  2-Hydroxy-6-oxoocta-2,4,7-trienoate => Acrylic acid + 2-Hydroxy-2,4-pentadienoate. 2-Hydroxy-6-oxoocta-2,4,7-trienoate + H2O <=> 2-Hydroxy-2,4-pentadienoate + Acrylic acid (R05362, EC 3.7.1.9). Catalysed by 2-hydroxymuconate-semialdehyde hydrolase: PVE73_26310.
  2-Chloromaleylacetate => 2-Maleylacetate. 2-Chloromaleylacetate + NADH <=> 2-Maleylacetate + NAD+ + Cl- (R05355, EC 1.3.1.32). Catalysed by maleylacetate reductase: PVE73_09125.
  3-(3-Hydroxyphenyl)propanoic acid => 3-(2,3-Dihydroxyphenyl)propanoate. 3-(3-Hydroxyphenyl)propanoic acid + Oxygen + NADH + H+ <=> 3-(2,3-Dihydroxyphenyl)propanoate + H2O + NAD+ (R06786, EC 1.14.13.127). Catalysed by 3-(3-hydroxy-phenyl)propionate hydroxylase: PVE73_23150.
  Phenylpropanoate => cis-3-(Carboxy-ethyl)-3,5-cyclo-hexadiene-1,2-diol. Phenylpropanoate + Oxygen + NADH + H+ <=> cis-3-(Carboxy-ethyl)-3,5-cyclo-hexadiene-1,2-diol + NAD+ (R06782, EC 1.14.12.19). Catalysed by 3-phenylpropionate/trans-cinnamate dioxygenase ferredoxin reductase component: PVE73_20330; 3-phenylpropionate/trans-cinnamate dioxygenase ferredoxin component: PVE73_20325.
  1-Hydroxymethylnaphthalene => 1-Naphthaldehyde. 1-Hydroxymethylnaphthalene + NAD+ <=> 1-Naphthaldehyde + NADH + H+ (R06917, EC 1.1.1.1). Catalysed by S-(hydroxymethyl)glutathione dehydrogenase / alcohol dehydrogenase: PVE73_05620.
  (2-Naphthyl)methanol => 2-Naphthaldehyde. (2-Naphthyl)methanol + NAD+ <=> 2-Naphthaldehyde + NADH + H+ (R06927, EC 1.1.1.1). Catalysed by S-(hydroxymethyl)glutathione dehydrogenase / alcohol dehydrogenase: PVE73_05620.
  2-Bromomaleylacetate => 2-Maleylacetate. 2-Bromomaleylacetate + NADH + H+ <=> 2-Maleylacetate + NAD+ + Bromide (R07781, EC 1.3.1.32). Catalysed by maleylacetate reductase: PVE73_09125.
